Pseudomonas aeruginosa PAO1 SEED model (binfalse/BiVeS-SBML): D-gluconate and ketogluconates metabolism
Organism: Pseudomonas aeruginosa PAO1
3 reactions and 3 genes.

1. D-Gluconate:(acceptor) 2-oxidoreductase (rxn01279), EC 1.1.99.3
   FAD + GLCN ⇌ 2-Dehydro-D-gluconate + FADH2  (cytosol)
   Genes: peg.2266

2. D-gluconate:NADP+ oxidoreductase (rxn01277), EC 1.1.1.215
   NADP + GLCN ⇌ NADPH + H+ + 2-Dehydro-D-gluconate  (cytosol)
   Genes: peg.3895

3. ATP:D-Gluconate 6-phosphotransferase (rxn01275), EC 2.7.1.12
   ATP + GLCN ⇌ ADP + 6-Phospho-D-gluconate  (cytosol)
   Genes: peg.2321